One subsystem of Generated from BioCyc Pathway/Genome Database (SystemsBioinformatics/pub-data), a genome-scale metabolic model of an organism or community that the file does not name: 4 reactions and 1 gene.

reaction | equation | compartment | EC | gene rule | PMID
PEP carboxylase | phosphoenolpyruvate + hydrogencarbonate -> oxaloacetate + phosphate | CCO-CYTOSOL | 4.1.1.31 | BP0215 | -
IDH (ambiguous) | D-threo-isocitrate + NADP+ <-> oxalosuccinate + NADPH + H+ | CCO-CYTOSOL | - | - | -
Oxalosuccinate:NADP+ oxidoreductase (decarboxylating) | oxalosuccinate + H+ <-> 2-oxoglutarate + CO2 | CCO-CYTOSOL | - | - | -
IDH (ambiguous) | D-threo-isocitrate + NADP+ <-> 2-oxoglutarate + CO2 + NADPH | CCO-CYTOSOL | 1.1.1.42 | - | -

Subsystem: PWY-5913, FERMENTATION-PWY